AGORA2 Escherichia coli O104 H4 str Ec11 4986, a genome-scale metabolic model of Escherichia coli O104 H4 str Ec11 4986: subsystems with one or two reactions

1. (3S)-3-Hydroxyacyl-CoA:NAD+ oxidoreductase
   (Hydroxymethylphenyl)succinyl-CoA + NAD+ <=> Benzoylsuccinyl-CoA + H+ + NADH  (cytosol)
   Genes: AK819_RS10765 or AK819_RS19505
2. 4-Carboxymethyl-4-methylbut-2-en-1,4-olide methylmutase
   4-Methylmuconolactone <=> 3-Methylmuconolactone  (cytosol)
   Genes: WP_001295318.1
Subsystem: Toluene degradation

1. 3-Hydroxypropionyl-CoA hydro-lyase
   3-hydroxypropanoyl-CoA(4-) <=> H2O + acryloyl-CoA(4-)  (cytosol)
   Genes: (AK819_RS19505 or AK819_RS10765) or (AK819_RS07750 or WP_001069467.1)
Subsystem: Carbon fixation pathways in prokaryotes

1. 2-Aminobut-2-enoate aminohydrolase (spontaneous)
   2-Aminobut-2-enoate + H2O <=> 2-Oxobutanoate + Ammonium  (cytosol)
   Genes: AK819_RS08455
Subsystem: Glycine, serine and threonine metabolism

1. Acyl-CoA:1-O-alk-1-enyl-glycero-3-phosphocholine 2-O-acyltransferase
   Acyl coenzyme A + 1-Alkenylglycerophosphocholine <=> Choline plasmalogen + CoA + H+  (cytosol)
   Genes: WP_001213855.1
Subsystem: Ether lipid metabolism

1. biuret amidohydrolase
   Biuret + H2O <=> Allophanate + Ammonium  (cytosol)
   Genes: WP_000114984.1 or AK819_RS16135
2. Biuret amidohydrolase
   Biuret + H2O + H+ <=> CO2 + Ammonium + Urea  (cytosol)
   Genes: AK819_RS16135 or WP_000114984.1
Subsystem: Atrazine degradation

1. Benzamide diffusion extracellular to periplasm
   Benzamide [extracellular space] <=> Benzamide [periplasm]
Subsystem: Transport, extracellular

1. (3S)-citryl-CoA oxaloacetate-lyase (acetyl-CoA-forming)
   (3S)-Citryl-CoA <=> Acetyl-CoA + H+ + Oxaloacetate  (cytosol)
   Genes: AK819_RS03240 or WP_000478702.1
Subsystem: C5-branched dibasic acid metabolism

1. Cytochrome c peroxidase, EC 1.11.1.5
   2 Ferrocytochrome C + Hydrogen peroxide + 2 H+ => 2 Ferricytochrome c + 2 H2O  (cytosol)
   Genes: WP_000784821.1
2. Inorganic Diphosphatase, EC 3.6.1.1
   H2O + Diphosphate => H+ + 2 phosphate  (cytosol)
   Genes: WP_000055072.1 or AK819_RS21705
Subsystem: Oxidative phosphorylation

1. isochorismatase, EC 3.3.2.1
   H2O + Isochorismate => 2,3-Dihydro-2,3-dihydroxybenzoate + Pyruvate  (cytosol)
   Genes: AK819_RS25735 or WP_001007142.1
2. 2,3-dihydro-2,3-dihydroxybenzoate dehydrogenase, EC 1.3.1.28
   2,3-Dihydro-2,3-dihydroxybenzoate + NAD+ <=> 2,3-Dihydroxybenzoate + H+ + NADH  (cytosol)
   Genes: AK819_RS25740
Subsystem: Biosynthesis of siderophore group nonribosomal peptides

1. CDP-4-dehydro-3,6-dideoxy-D-glucose:NAD+ 3-oxydoreductase
   CDP-4-dehydro-3-6-dideoxy-D-glucose + H2O + NAD+ <=> CDP-4-dehydro-6-deoxy-D-glucose + H+ + NADH  (cytosol)
   Genes: WP_000667068.1
2. CDP-4-dehydro-3,6-dideoxy-D-glucose:NADP+ 3-oxydoreductase
   CDP-4-dehydro-3-6-dideoxy-D-glucose + H2O + NADP+ <=> CDP-4-dehydro-6-deoxy-D-glucose + H+ + NADPH  (cytosol)
   Genes: WP_000667068.1
Subsystem: Polyketide sugar unit biosynthesis

1. 2,3-Dimethylmalate pyruvate-lyase
   2,3-Dimethylmalate <=> Propionate + Pyruvate  (cytosol)
   Genes: WP_000639996.1
Subsystem: Nicotine degradation

1. NADH:trimethylamine-N-oxide oxidoreductase, irreversible
   FAD + H2O + trimethylamine => FADH2 + H+ + Trimethylamine N-oxide  (cytosol)
   Genes: AK819_RS08225 or AK819_RS01900
2. NADH:trimethylamine-N-oxide oxidorductase, irreversible
   2 H+ + NADH + Trimethylamine N-oxide => H2O + NAD+ + trimethylamine  (cytosol)
   Genes: AK819_RS01900 or AK819_RS08225
Subsystem: Primary amine metabolism

1. (Gibberellin-9),2-oxoglutarate:oxygen oxidoreductase (3beta-hydroxylating)
   2-Oxoglutarate + Gibberellin A9 + O2 <=> CO2 + Gibberellin A4 + Succinate  (cytosol)
   Genes: WP_000004044.1
2. (Gibberellin-20),2-oxoglutarate:oxygen oxidoreductase (3beta-hydroxylating)
   2-Oxoglutarate + Gibberellin 20 + O2 => CO2 + Gibberellin 1 + Succinate  (cytosol)
   Genes: WP_000004044.1
Subsystem: Diterpenoid biosynthesis

1. B-galactosidase (Lactulose)
   H2O + Lactulose => D-Fructose + D-Galactose  (cytosol)
   Genes: 1240762.3.3001_12.peg or 1240762.3.4905_12.peg
Subsystem: Heparan sulfate degradation

1. glutamyl-tRNA reductase, EC 1.2.1.70
   L-Glutamyl-tRNA(Glu) + H+ + NADPH => L-Glutamate 1-semialdehyde + NADP+ + tRNA (Glu)  (cytosol)
   Genes: WP_000173200.1 or AK819_RS03730
2. Glutamyl-tRNA synthetase, EC 6.1.1.17
   ATP + L-glutamate + tRNA (Glu) => AMP + L-Glutamyl-tRNA(Glu) + Diphosphate  (cytosol)
   Genes: AK819_RS11175
Subsystem: tRNA Charging

1. Beta-Galactosidase, EC 3.2.1.23
   gibberellin A1(1-) + H2O => GA2 + D-Galactose  (cytosol)
   Genes: AK819_RS24580
Subsystem: Glycosphingolipid metabolism

1. Glutathione Peroxidase, EC 1.11.1.9
   5(S)-HPETE(1-) + 2 Reduced glutathione => 5(S)-HETE + Oxidized glutathione + H2O  (cytosol)
   Genes: AK819_RS06715 or WP_001154183.1
Subsystem: Arachidonic acid metabolism

1. Propanoyl Coenzyme A C-Acyltransferase cytosolic
   3a,7a-Dihydroxy-5b-24-oxocholestanoyl-CoA + CoA => chenodeoxycholoyl coenzyme a + Propanoyl-CoA  (cytosol)
   Genes: WP_001386606.1 or AK819_RS24570
2. Alcohol Dehydrogenase Bile Acid Biosynthesis
   NAD+ + 5beta-cholestane-3alpha,7alpha,26-triol <=> H+ + NADH + 3alpha,7alpha-dihydroxy-5beta-cholestan-26-al  (cytosol)
   Genes: AK819_RS03885 or AK819_RS24490 or AK819_RS05310 or AK819_RS21920 or WP_000737352.1 or AK819_RS17850 or WP_000061766.1 or AK819_RS19660 or WP_001386983.1 or AK819_RS28545
Subsystem: Bile acid synthesis

1. 3-Sulfoalanine Carboxy-Lyase, EC 4.1.1.15, 4.1.1.29
   L-cysteate(1-) + H+ => CO2 + Taurine  (cytosol)
   Genes: WP_001295380.1 or WP_000978647.1
2. L-arginine:taurine amidinotransferase
   L-arginine + Taurine <=> Ornithine + Taurocyamine  (cytosol)
   Genes: AK819_RS11460 or AK819_RS22780 or AK819_RS00995 or AK819_RS20060 or WP_000130189.1
Subsystem: Taurine and hypotaurine metabolism

1. [Protein]-L-serine epimerase
   Protein serine <=> [Protein]-D-serine  (cytosol)
   Genes: WP_000201827.1 or AK819_RS20170
2. ATP:protein-L-histidine N(pi)-phosphotransferase
   ATP + Protein histidine => ADP + H+ + Protein N-pros-phosphohistidine  (cytosol)
   Genes: AK819_RS15310 or WP_000095707.1 or AK819_RS10540
Subsystem: Histone phosphorylation

1. cis-2-Methyl-5-isopropylhexa-2,5-dienal dehydrogenase
   cis-2-Methyl-5-isopropylhexa-2,5-dienal + H2O + NAD+ <=> cis-2-Methyl-5-isopropylhexa-2,5-dienoic acid + 2 H+ + NADH  (cytosol)
   Genes: AK819_RS16835 or WP_000799956.1 or WP_001289162.1
2. trans-2-Methyl-5-isopropylhexa-2,5-dienal dehydrogenase
   H2O + NAD+ + trans-2-Methyl-5-isopropylhexa-2,5-dienal <=> 2 H+ + NADH + trans-2-Methyl-5-isopropylhexa-2,5-dienoic acid  (cytosol)
   Genes: WP_001289162.1 or WP_000799956.1 or AK819_RS16835
Subsystem: Limonene and pinene degradation

1. Spore photoproduct lyase (EC 4.1.99.-)
   2-Methylnaphthalene + Fumarate => Naphthyl-2-methyl-succinic acid  (cytosol)
   Genes: WP_001076997.1
2. Acetyl-CoA:acetoacetyl-CoA transferase, alpha subunit (EC 2.8.3.8), EC 2.8.3.-
   Naphthyl-2-methyl-succinic acid + Succinyl-CoA <=> Naphthyl-2-methyl-succinyl-CoA + Succinate  (cytosol)
   Genes: AK819_RS06625 and AK819_RS06625
Subsystem: Naphthalene degradation

1. Ornithine racemase
   Ornithine <=> D-ornithinium(1+)  (cytosol)
   Genes: AK819_RS19505 or AK819_RS10765
Subsystem: D-Arginine and D-ornithine metabolism

1. (Z)-phenylacetaldehyde-oxime hydro-lyase
   (Z)-Phenylacetaldehyde oxime <=> Benzyl cyanide + H2O  (cytosol)
   Genes: WP_000197840.1 or AK819_RS03625 or AK819_RS20610
Subsystem: Cyanoamino acid metabolism

1. (R)-Pantetheine Amidohydrolase, EC 3.5.1.92
   H2O + pantetheine => cysteaminium + (R)-Pantothenate  (cytosol)
   Genes: AK819_RS07165 or WP_000368485.1
2. ATP:Pantothenate 4-Phosphotransferase, EC 2.7.1.33
   N-[(R)-pantothenoyl]-L-cysteinate + ATP <=> N-((R)-4-Phosphopantothenoyl)-L-cysteine + ADP + H+  (cytosol)
   Genes: AK819_RS20195
Subsystem: CoA catabolism

1. RE1944, EC 2.3.1.65
   ATP + Lipoate <=> lipoyl-AMP(1-) + Diphosphate  (cytosol)
   Genes: AK819_RS22650 or AK819_RS22645
Subsystem: Lipoate metabolism

1. Sedoheptulose 1,7-bisphosphate 1-phosphohydrolase
   H2O + Sedoheptulose 1,7-bisphosphate => phosphate + Sedoheptulose 7-phosphate  (cytosol)
   Genes: AK819_RS09200
Subsystem: Carbon fixation in photosynthetic organisms

1. S-Adenosyl-L-methionine:unsaturated-phospholipid methyltransferase
   S-Adenosyl-L-methionine + Phospholipid olefinic fatty acid <=> S-Adenosyl-L-homocysteine + H+ + Phospholipid methylene fatty acid  (cytosol)
   Genes: AK819_RS19450
Subsystem: Isoquinoline alkaloid biosynthesis